One subsystem of AGORA 1.03 Paraprevotella xylaniphila YIT 11841, a genome-scale metabolic model of Paraprevotella xylaniphila YIT 11841: 6 reactions and 11 genes.

- Arabinotriose + 2 H2O -> 3 L-arabinose in the extracellular space. arabinotriose arabinosidase, encoded by g.3278.peg.2382 or g.3278.peg.1910 or g.3278.peg.731 or g.3278.peg.910 or g.3278.peg.1352.
- H2O + mannotriose (beta-1,4) <-> D-Galactose + Melibiose in the cytosol. Alpha-galactosidase (EC 3.2.1.22), encoded by g.3278.peg.457 or g.3278.peg.191.
- H2O + Stachyose <-> D-Galactose + Raffinose in the cytosol. a-galactosidase (stachyose), encoded by g.3278.peg.191 or g.3278.peg.457.
- H2O + Raffinose -> D-Galactose + Sucrose in the cytosol. Raffinose galactohydrolase (EC 3.2.1, 3.2.1.22), encoded by g.3278.peg.191 or g.3278.peg.457.
- H2O + Sucrose -> D-Fructose + D-glucose in the cytosol. sucrose hydrolyzing enzyme (EC 2.4.1.10, 2.4.1.4, 2.4.1.9), encoded by g.3278.peg.2624 or (g.3278.peg.1094 or g.3278.peg.2684 or g.3278.peg.3091).
- H2O + Melibiose -> D-Galactose + D-glucose in the cytosol. a-galactosidase (melibiose) (EC 3.2.1.22), encoded by g.3278.peg.457 or g.3278.peg.191.

Genes: g.3278.peg.2382, g.3278.peg.1910, g.3278.peg.731, g.3278.peg.910, g.3278.peg.1352, g.3278.peg.457, g.3278.peg.191, g.3278.peg.2624, g.3278.peg.1094, g.3278.peg.2684, g.3278.peg.3091

Subsystem: Plant polysaccharide degradation